Tyrosine metabolism in Actinobacillus pleuropneumoniae serovar 10 str D13039
Subsystem of AGORA2 Actinobacillus pleuropneumoniae serovar 10 str D13039, a genome-scale metabolic model of Actinobacillus pleuropneumoniae serovar 10 str D13039, version 2.01. It holds 7 reactions and 13 genes.

1. 3, 4-Dihydroxyphenylethyleneglycol:NAD+ Oxidoreductase (34DHOXPEGOX), EC 1.1.1.1
   3,4-Dihydroxymandelaldehyde + proton + Nicotinamide adenine dinucleotide - reduced <-> 3,4-Dihydroxyphenylethyleneglycol + Nicotinamide adenine dinucleotide  (cytosol)
   Genes: WP_005628486.1 or WP_005612049.1 or APPSER10_RS05125 or WP_012340841.1 or APPSER10_RS10155

2. Arogenate dehydrogenase (NAD+) (L_AROND), EC 1.3.1.43
   L-Arogenate + Nicotinamide adenine dinucleotide <-> Carbon dioxide + Nicotinamide adenine dinucleotide - reduced + L-tyrosine  (cytosol)
   Genes: 754259.3.216_10_23.peg

3. 2-iminoacetate synthase (2IMZS)
   S-Adenosyl-L-methionine + Nicotinamide adenine dinucleotide phosphate - reduced + L-tyrosine <-> 5-Deoxyadenosine + proton + Iminoglycine + L-methionine + Nicotinamide adenine dinucleotide phosphate + p-Cresol  (cytosol)
   Genes: 754259.3.562.peg

4. Tyrosine Transaminase (TYRTA), EC 2.6.1.1, 2.6.1.5, 2.6.1.57, 2.6.1.9
   2-Oxoglutarate + L-tyrosine <-> 3-(4-hydroxyphenyl)pyruvate + L-glutamate  (cytosol)
   Genes: 754259.3.2_20.peg or 754259.3.691_21.peg or 754259.3.730_17_20.peg or 754259.3.730_17_20.peg

5. 3-Maleylpyruvate cis-trans-isomerase (MPTI)
   Maleylpyruvate <-> 3-Fumarylpyruvate  (cytosol)
   Genes: DRF63_RS05505 [WP_005597752.1] or WP_005600503.1

6. prephenate dehydrogenase (PPND), EC 1.3.1.12
   Nicotinamide adenine dinucleotide + Prephenate -> 3-(4-hydroxyphenyl)pyruvate + Carbon dioxide + Nicotinamide adenine dinucleotide - reduced  (cytosol)
   Genes: 754259.3.216_10_23.peg

7. PrephenateNADP+ oxidoreductase(decarboxylating) (PPND2), EC 1.3.1.13
   Nicotinamide adenine dinucleotide phosphate + Prephenate -> 3-(4-hydroxyphenyl)pyruvate + Carbon dioxide + Nicotinamide adenine dinucleotide phosphate - reduced  (cytosol)
   Genes: APPSER10_RS01055